Tyrosine metabolism in an organism or community that the file does not name
Subsystem of target_model_Cluster23_nrps_ladderane (kaist-sbml/gem), a genome-scale metabolic model of an organism or community that the file does not name. It holds 11 reactions and 6 genes.

- Maleylpyruvate <=> 3-Fumarylpyruvate in the cytoplasm. 3-Maleylpyruvate cis-trans-isomerase, encoded by SVEN_RS07800.
- 4-Fumarylacetoacetate + H2O <=> Fumarate + Acetoacetate + H+ in the cytoplasm. 4-fumarylacetoacetate fumarylhydrolase, encoded by SVEN_RS21245.
- 5-Carboxymethyl-2-hydroxymuconate <=> 5-Carboxy-2-oxohept-3-enedioate in the cytoplasm. 5-Carboxymethyl-2-hydroxymuconate delta2,delta4-2-oxo,delta3-isomerase, encoded by SVEN_RS25985.
- 2 H2O + 2 Indole-5,6-quinone <=> 2 5,6-Dihydroxyindole + O2 in the cytoplasm. 5,6-dihydroxyindole:oxygen oxidoreductase, encoded by SVEN_RS33880.
- 3,4-dihydroxyphenylethyleneglycol + NAD+ <=> 3,4-dihydroxymandelaldehyde + H+ + NADH in the cytoplasm. 3,4-dihydroxyphenylethyleneglycol:NAD+ oxidoreductase, encoded by SVEN_RS09820.
- H+ + L-Tyrosine <=> tyramine + CO2 in the cytoplasm. L-tyrosine carboxy-lyase (tyramine-forming), encoded by SVEN_RS03080.
- L-dopa zwitterion + H2O <=> L-Tyrosine + O2 in the cytoplasm. L-Tyrosine:oxygen oxidoreductase, encoded by SVEN_RS33880.
- L-Tyrosine + O2 <=> L-dopaquinone zwitterion + L-dopa zwitterion + H2O in the cytoplasm. L-Tyrosine,L-dopa:oxygen oxidoreductase, encoded by SVEN_RS33880.
- O2 + 2 L-Tyrosine <=> 2 L-dopa zwitterion in the cytoplasm. 1,2-benzenediol:oxygen oxidoreductase, encoded by SVEN_RS33880.
- H+ + L-dopa zwitterion <=> dopamine + CO2 in the cytoplasm. 3,4-Dihydroxy-L-phenylalanine carboxy-lyase, encoded by SVEN_RS03080.
- O2 + 2 L-dopa zwitterion <=> 2 H2O + 2 L-dopaquinone zwitterion in the cytoplasm. 3,4-dihydroxy-L-phenylalanine:oxygen oxidoreductase, encoded by SVEN_RS33880.

Genes: SVEN_RS07800, SVEN_RS03080, SVEN_RS33880, SVEN_RS21245, SVEN_RS25985, SVEN_RS09820